Transport, Vacuolar in Saccharomyces cerevisiae S288C
Subsystem of The Consensus Genome-Scale Metabolic Model of Yeast (kaistsystemsbiology/MEResource), a genome-scale metabolic model of Saccharomyces cerevisiae S288C. It holds 19 reactions and 11 genes.
The model file names no subsystems; reactions are grouped by the subsystem or pathway that their identifiers have in BiGG, VMH, KEGG or MetaCyc, so a group may be only a fragment of its pathway.

reaction | equation | compartment | EC | gene rule | PMID
glycogen vacuolar 'transport' via autophagy | Glycogen [cytoplasm] => Glycogen [vacuole] | several | - | - | 11486014
L-arganine transport | H+ [vacuole] + L-arginine [cytoplasm] => H+ [cytoplasm] + L-arginine [vacuole] | several | - | YPQ1 [YOL092W] or VBA2 [YBR293W] | 15572352
L-aspartate transport | H+ [vacuole] + L-aspartate [vacuole] => H+ [cytoplasm] + L-aspartate [cytoplasm] | several | - | AVT6 [YER119C] | 11274162
L-cystine transport | H+ [vacuole] + L-cystine [vacuole] => H+ [cytoplasm] + L-cystine [cytoplasm] | several | - | ERS1 [YCR075C] | 11689434
L-glutamate transport | H+ [vacuole] + L-glutamate [vacuole] => H+ [cytoplasm] + L-glutamate [cytoplasm] | several | - | AVT6 [YER119C] | 11274162
L-histidine transport, vacuolar | H+ [vacuole] + L-histidine [cytoplasm] => H+ [cytoplasm] + L-histidine [vacuole] | several | - | YPQ1 [YOL092W] or VBA2 [YBR293W] or VBA3 [YCL069W] or VBA1 [YMR088C] | 15572352
L-lysine transport | H+ [vacuole] + L-lysine [cytoplasm] => H+ [cytoplasm] + L-lysine [vacuole] | several | - | YPQ1 [YOL092W] or VBA2 [YBR293W] or VBA3 [YCL069W] or VBA1 [YMR088C] | 15572352
glucose transport, vacuolar | D-glucose [cytoplasm] <=> D-glucose [vacuole] | several | - | VVS1 [YBR241C] or VPS73 [YGL104C] | -
water diffusion | H2O [cytoplasm] <=> H2O [vacuole] | several | - | - | -
L-asparagine transport | H+ [vacuole] + L-asparagine [cytoplasm] => H+ [cytoplasm] + L-asparagine [vacuole] | several | - | AVT1 [YJR001W] | 11274162
L-aspartate transport | H+ [vacuole] + L-asparagine [vacuole] => H+ [cytoplasm] + L-asparagine [cytoplasm] | several | - | AVT3 [YKL146W] or AVT4 [YNL101W] | 11274162
L-glutamine transport | H+ [vacuole] + L-glutamine [cytoplasm] => H+ [cytoplasm] + L-glutamine [vacuole] | several | - | AVT1 [YJR001W] | 11274162
L-glutamine transport | H+ [vacuole] + L-glutamine [vacuole] => H+ [cytoplasm] + L-glutamine [cytoplasm] | several | - | AVT3 [YKL146W] or AVT4 [YNL101W] | 11274162
L-isoleucine transport | H+ [vacuole] + L-isoleucine [cytoplasm] => H+ [cytoplasm] + L-isoleucine [vacuole] | several | - | AVT1 [YJR001W] | 11274162
L-isoleucine transport | H+ [vacuole] + L-isoleucine [vacuole] => H+ [cytoplasm] + L-isoleucine [cytoplasm] | several | - | AVT3 [YKL146W] or AVT4 [YNL101W] | 11274162
L-leucine transport, vacuoluar | H+ [vacuole] + L-leucine [cytoplasm] => H+ [cytoplasm] + L-leucine [vacuole] | several | - | AVT1 [YJR001W] | 11274162
L-leucine transport, vacuoluar | H+ [vacuole] + L-leucine [vacuole] => H+ [cytoplasm] + L-leucine [cytoplasm] | several | - | AVT3 [YKL146W] or AVT4 [YNL101W] | 11274162
L-tyrosine transport | H+ [vacuole] + L-tyrosine [cytoplasm] => H+ [cytoplasm] + L-tyrosine [vacuole] | several | - | VBA2 [YBR293W] or AVT1 [YJR001W] | 15572352
L-tyrosine transport | H+ [vacuole] + L-tyrosine [vacuole] => H+ [cytoplasm] + L-tyrosine [cytoplasm] | several | - | AVT3 [YKL146W] or AVT4 [YNL101W] | 11274162

Genes: YPQ1, VBA2, AVT1, AVT3, AVT4, AVT6, ERS1, VBA3, VBA1, VVS1, VPS73